1679444.0 (lanl/friendlyNets): ubiquinol-8 biosynthesis (eukaryotic)
Organism: Neoakkermansia glycaniphila
3 reactions.
The model file names no subsystems; reactions are grouped by the subsystem or pathway that their identifiers have in BiGG, VMH, KEGG or MetaCyc, so a group may be only a fragment of its pathway.

reaction | equation | compartment | EC | gene rule | PMID
rxn25474_c0: RXN-9277 | NADPH + O2 + H+ + 3-Octaprenyl-4-hydroxybenzoate => 3,4-dihydroxy-5-all-trans-octaprenylbenzoate + H2O + NADP | cytosol | 1.14.13.- | - | -
rxn22114_c0: 3-octaprenyl-4,5-dihydroxybenzoate methyltransferase | S-Adenosyl-L-methionine + 3,4-dihydroxy-5-all-trans-octaprenylbenzoate => S-Adenosyl-homocysteine + H+ + 3-(3,7,11,15,19,23-octamethyltetracosa-2,6,10,14,18,22-hexaenyl) -4-hydroxy-5-methoxy-benzoic acid | cytosol | 2.1.1.114 | - | -
rxn25479_c0: RXN-9283 | 3-(3,7,11,15,19,23-octamethyltetracosa-2,6,10,14,18,22-hexaenyl) -4-hydroxy-5-methoxy-benzoic acid + H+ => CO2 + 2-Octaprenyl-6-methoxyphenol | cytosol | 4.1.1.- | - | -